Alanine and Aspartate Metabolism in Lactiplantibacillus plantarum WCFS1
Subsystem of iBT721_standlized (Lactobacillus_reuteri_MM41A_GEM), a genome-scale metabolic model of Lactiplantibacillus plantarum WCFS1. It holds 8 reactions and 8 genes.
The model file names no subsystems; reactions are grouped by the subsystem or pathway that their identifiers have in BiGG, VMH, KEGG or MetaCyc, so a group may be only a fragment of its pathway.

1. alanine racemase (ALAR), EC 5.1.1.1
   L-Alanine <=> D-Alanine  (cytosol)
   Genes: lp_0523

2. L alanine transaminase (ALATA_L), EC 2.6.1.2
   2-Oxoglutarate + L-Alanine <=> L-Glutamate + pyruvate  (cytosol)

3. aspartate transaminase (ASPTA), EC 2.6.1.1
   2-Oxoglutarate + L-Aspartate <=> L-Glutamate + Oxaloacetate  (cytosol)
   Genes: lp_1739

4. aspartase racemase (ASPR), EC 5.1.1.13
   D-aspartate(1-) <=> L-Aspartate  (cytosol)
   Genes: lp_1523

5. asparagine synthase glutamine hydrolysing (ASNS1), EC 6.3.5.4
   L-Aspartate + ATP(4-) + L-Glutamine + H2O => AMP + L-Asparagine + L-Glutamate + H+ + Diphosphate  (cytosol)
   Genes: lp_0980 or lp_3085

6. L asparaginase (ASNN), EC 3.5.1.1, 3.5.1.38, 3.5.5.4
   L-Asparagine + H2O => L-Aspartate + Ammonium  (cytosol)
   Genes: lp_2738

7. asparagine synthetase (ASNS2), EC 6.3.1.1, 6.3.5.4
   L-Aspartate + ATP(4-) + Ammonium => AMP + L-Asparagine + H+ + Diphosphate  (cytosol)
   Genes: lp_0957

8. L aspartase (ASPT), EC 4.3.1.1
   L-Aspartate => Fumarate + Ammonium  (cytosol)
   Genes: lp_2830

Genes: lp_0523, lp_2738, lp_0980, lp_3085, lp_0957, lp_1523, lp_2830, lp_1739